# Cardiolipin Biosynthesis CL(14:1(9Z)/14:1(11Z)/16:1(9Z)/22:1(11Z)) (SMP0009595, PW010453)

Organism: Saccharomyces cerevisiae
Category: Metabolite Pathway / Metabolic

## Summary
The biosynthesis of cardiolipin (CL) begins in the endoplasmic reticulum. Glycerone phosphate interacts with an NADPH resulting in the release of NADP and glycerol 3-phosphate. Glycerol 3-phosphate reacts with glycerol-3-phosphate O-acyltransferase resulting in the release of 1-acyl-sn-glycerol 3-phosphate (lysophosphatidic acid or LysoPA). The resulting compound reacts with an acyl-CoA via lysophosphatidate acyltransferase, resulting in the release of a phosphatidic acid (PA or 1,2-diacyl-sn-glycerol 3-phosphate). Phosphatidic acid is transported to the mitochondrial outer membrane. Once in, it gets transported into the mitochondrial inner membrane. The phosphatidic acid reacts with cytidine triphosphate through a phosphatidate cytidyltransferase resulting in the release of a CDP-diacylglycerol (CDP-DG). The resulting compound reacts with a glycerol 3-phosphate through a CDP-diacylglycerol-glycerol-3-phosphate 3-phosphatidyltransferase resulting in the release of cytidine monophosphate and phosphatidylglycerophosphate (PGP). PGP reacts with phosphatidylglycerophosphatase GEP4 resulting in the release of phosphatidylglycerol (PG). PG reacts with a CDP-DG through a cardiolipin synthase resulting in the release of CL and cytidine monophosphate. Cardiolipin remodelling begins with the removal of an acyl chain to form 1-monolysocardiolipin (1-MLCL) via the lipase Cld1p. This is followed by the enzyme Taz1p transferring an acyl chain from a phospholipid (e.g. phosphatidylcholine) to reform cardiolipin.

## Reactions
1. Hydrogen Ion + Glycerone phosphate + NADPH => NADP + Glycerol 3-phosphate
2. (2E)-Hexadecenoyl-CoA + Glycerol 3-phosphate => Coenzyme A + 1-palmitoylglycerol 3-phosphate; catalysed by Glycerol-3-phosphate O-acyltransferase (GPT2, SCT1)
3. Palmityl-CoA + 1-palmitoylglycerol 3-phosphate => Coenzyme A + PA(14:1(9Z)/14:1(11Z)); catalysed by oleoyl-CoA: lysophosphatidate acyltransferase (LOA1, ALE1, TGL4, SLC1, TGL5)
4. Transport: PA(14:1(9Z)/14:1(11Z)) [Endoplasmic Reticulum] => PA(14:1(9Z)/14:1(11Z)) [Mitochondrial Outer Membrane]; transporter: ERMES COMPLEX (MMM1, MDM12, MDM10, MDM34)
5. Transport: PA(14:1(9Z)/14:1(11Z)) [Mitochondrial Outer Membrane] => PA(14:1(9Z)/14:1(11Z)) [Inner Membrane]; transporter: Ups1/Mdm35p heterodimer (UPS1, MDM35)
6. Cytidine triphosphate + Hydrogen Ion + PA(14:1(9Z)/14:1(11Z)) => CDP-DG(14:1(9Z)/14:1(11Z)) + Pyrophosphate; catalysed by Phosphatidate cytidylyltransferase (CDS1, TAM41); EC 2.7.7.41
7. CDP-DG(14:1(9Z)/14:1(11Z)) + Glycerol 3-phosphate => Cytidine monophosphate + PGP(16:0/16:0) + Hydrogen Ion; catalysed by CDP-diacylglycerol--glycerol-3-phosphate 3-phosphatidyltransferase (PGS1); EC 2.7.8.5
8. Water + PGP(16:0/16:0) => PG(16:0/16:0) + Phosphate; catalysed by Phosphatidylglycerophosphatase GEP4, mitochondrial (GEP4); EC 3.1.3.27
9. PG(16:0/16:0) + CDP-DG(16:0/16:0) => Cytidine monophosphate + CL(14:1(9Z)/14:1(11Z)/16:1(9Z)/22:1(11Z)) + Hydrogen Ion; catalysed by Cardiolipin synthase (CMP-forming) (CRD1); EC 2.7.8.41
10. CL(14:1(9Z)/14:1(11Z)/16:1(9Z)/22:1(11Z)) => CL(14:1(9Z)/14:1(11Z)/16:1(9Z)/22:1(11Z)) (the change is not specified)
11. CL(14:1(9Z)/14:1(11Z)/16:1(9Z)/22:1(11Z)) => 1-MLCL(0:0/16:0/16:0/16:0); catalysed by lipase Cldp1 (CENPK1137D_3078)
12. 1-MLCL(0:0/16:0/16:0/16:0) => 2-MLCL(16:0/16:0/16:0/0:0)
13. 2-MLCL(16:0/16:0/16:0/0:0) => 2-MLCL(16:0/16:0/16:0/0:0) (the change is not specified)
14. 2-MLCL(16:0/16:0/16:0/0:0) => CL(14:1(9Z)/14:1(11Z)/16:1(9Z)/22:1(11Z)); catalysed by transacylase Taz1p (CENPK1137D_1833)

## Proteins
Glycerol-3-phosphate O-acyltransferase 2 (GPT2, P36148); Glycerol-3-phosphate O-acyltransferase 1 (SCT1, P32784); acyl-CoA:lyso-phospholipid acyltransferase (ALE1, Q08548); Probable 1-acyl-sn-glycerol-3-phosphate acyltransferase (SLC1, P33333); Lipase 4 (TGL4, P36165); Lysophosphatidic acid:oleoyl-CoA acyltransferase 1 (LOA1, Q06508); Lipase 5 (TGL5, Q12043); CDP-diacylglycerol--glycerol-3-phosphate 3-phosphatidyltransferase (PGS1, P25578); Phosphatidate cytidylyltransferase, mitochondrial (TAM41, P53230); Phosphatidylglycerophosphatase GEP4, mitochondrial (GEP4, P38812); Protein UPS1, mitochondrial (UPS1, Q05776); Mitochondrial distribution and morphology protein 34 (MDM34, P53083); Phosphatidate cytidylyltransferase (CDS1, P38221); Mitochondrial distribution and morphology protein 35 (MDM35, O60200); Maintenance of mitochondrial morphology protein 1 (MMM1, P41800); Mitochondrial distribution and morphology protein 10 (MDM10, P18409); Mitochondrial distribution and morphology protein 12 (MDM12, Q92328); Cardiolipin synthase (CMP-forming) (CRD1, Q07560); lipase Cldp1 (CENPK1137D_3078, N1P9W4); transacylase Taz1p (CENPK1137D_1833, N1NWI7)

## Metabolites
(2E)-Hexadecenoyl-CoA; 1-MLCL(0:0/16:0/16:0/16:0); 1-palmitoylglycerol 3-phosphate; 2-MLCL(16:0/16:0/16:0/0:0); CDP-DG(14:1(9Z)/14:1(11Z)); CDP-DG(16:0/16:0); CL(14:1(9Z)/14:1(11Z)/16:1(9Z)/22:1(11Z)); Coenzyme A; Cytidine monophosphate; Cytidine triphosphate; Glycerol 3-phosphate; Glycerone phosphate; Hydrogen Ion; NADP; NADPH; PA(14:1(9Z)/14:1(11Z)); PG(16:0/16:0); PGP(16:0/16:0); Palmityl-CoA; Phosphate; Pyrophosphate; Water

## References
PMID 8196651, PMID 7961476, PMID 15210723, PMID 7476212, PMID 8789261, PMID 9169874, PMID 11544256, PMID 8196765, PMID 24374639, PMID 7608137, PMID 1332308, PMID 8972579, PMID 8203164